One subsystem of v4.1.2 (Halion1/dFBA-Y.lipo), a genome-scale metabolic model of Yarrowia lipolytica: 51 reactions and 18 genes.

reaction | equation | compartment | EC | gene rule | PMID
myo-inositol-1-phosphate synthase | D-glucose 6-phosphate → 1D-myo-inositol 1-phosphate | cytoplasm | 5.5.1.4 | YALI0B04312g | -
myo-inositol 1-phosphatase | 1D-myo-inositol 1-phosphate + H2O → myo-inositol + phosphate | cytoplasm | 3.1.3.25 | YALI0D04378g | 10844654
phosphatidylinositol 4-kinase | ATP + 1-phosphatidyl-1D-myo-inositol → ADP + H+ + 1-phosphatidyl-1D-myo-inositol 4-phosphate | nucleus | 2.7.1.67 | YALI0B02376g | -
phosphatidylinositol-4-phosphate 5-kinase | ATP + 1-phosphatidyl-1D-myo-inositol 4-phosphate → ADP + H+ + 1-phosphatidyl-1D-myo-inositol 4,5-bisphosphate | nucleus | - | YALI0F23573g | -
PI 4,5-P2 phospholipase C | H2O + 1-phosphatidyl-1D-myo-inositol 4,5-bisphosphate → 1D-myo-inositol 1,4,5-trisphosphate + H+ + diglyceride | nucleus | 3.1.4.11 | YALI0C04180g | 17382260
inositol-1,4,5-triphosphate 6-kinase, nucleus | 1D-myo-inositol 1,4,5-trisphosphate + ATP + H+ → 1D-myo-inositol 1,4,5,6-tetrakisphosphate + ADP | nucleus | 2.7.1.151 | YALI0B11286g | 11956213
inositol-1,4,5,6- tetrakisphosphate 3-kinase, nucleus | 1D-myo-inositol 1,4,5,6-tetrakisphosphate + ATP + H+ → ADP + myo-inositol 1,3,4,5,6-pentakisphosphate | nucleus | 2.7.1.151 | YALI0B11286g | 11956213
inositol-1,3,4,5,6-pentakisphosphate 2-kinase | ATP + H+ + myo-inositol 1,3,4,5,6-pentakisphosphate → ADP + myo-inositol hexakisphosphate | nucleus | 2.7.1.158 | YALI0E07161g | 10960485
inositol-1,4,5-trisphosphate 3-kinase, nucleus | 1D-myo-inositol 1,4,5-trisphosphate + ATP + H+ → 1D-myo-inositol 1,3,4,5-tetrakisphosphate + ADP | nucleus | 2.7.1.151 | YALI0B11286g | 11956213
inositol-1,3,4,5-triphosphate 6-kinase, nucleus | 1D-myo-inositol 1,3,4,5-tetrakisphosphate + ATP + H+ → ADP + myo-inositol 1,3,4,5,6-pentakisphosphate | nucleus | 2.7.1.151 | YALI0B11286g | 11956213
phosphatidylinositol 3-kinase | ATP + 1-phosphatidyl-1D-myo-inositol → H+ + ADP + 1-phosphatidyl-1D-myo-inositol 3-phosphate | vacuolar membrane | 2.7.1.137 | YALI0F09559g or YALI0E33774g | -
1-phosphatidylinositol-3-phosphate 5-kinase | ATP + 1-phosphatidyl-1D-myo-inositol 3-phosphate → H+ + ADP + 1-phosphatidyl-1D-myo-inositol 3,5-bisphosphate | vacuolar membrane | 2.7.1.150 | YALI0E29161g | -
triose-phosphate isomerase | dihydroxyacetone phosphate ⇌ glyceraldehyde 3-phosphate | cytoplasm | 5.3.1.1 | YALI0F05214g | 6759603
phosphatidylinositol 4-kinase | ATP + 1-phosphatidyl-1D-myo-inositol → H+ + ADP + 1-phosphatidyl-1D-myo-inositol 4-phosphate | vacuolar membrane | 2.7.1.67 | YALI0A02453g | -
PI 4,5-P2 phospholipase C | H2O + 1-phosphatidyl-1D-myo-inositol 4,5-bisphosphate → H+ + 1D-myo-inositol 1,4,5-trisphosphate + diglyceride | cytoplasm | 3.1.4.11 | YALI0C04180g | 17382260
PI 3-P phosphatase | H2O + 1-phosphatidyl-1D-myo-inositol 3-phosphate → phosphate + 1-phosphatidyl-1D-myo-inositol | endoplasmic reticulum membrane | 3.1.3.- | YALI0D05995g | 22345606
PI 3-P phosphatase | H2O + 1-phosphatidyl-1D-myo-inositol 3-phosphate → phosphate + 1-phosphatidyl-1D-myo-inositol | Golgi membrane | 3.1.3.- | YALI0D05995g | 22345606
inositolphosphotransferase | mannosylinositol phosphorylceramide A (C24) [Golgi] + 1-phosphatidyl-1D-myo-inositol [Golgi membrane] → inositol phosphomannosylinositol phosphoceramide A (C24) [Golgi] + diglyceride [Golgi membrane] | several | 4.6.1.13 | YALI0E16434g | -
inositolphosphotransferase | mannosylinositol phosphorylceramide A (C26) [Golgi] + 1-phosphatidyl-1D-myo-inositol [Golgi membrane] → inositol phosphomannosylinositol phosphoceramide A (C26) [Golgi] + diglyceride [Golgi membrane] | several | 4.6.1.13 | YALI0E16434g | -
inositolphosphotransferase | mannosylinositol phosphorylceramide B' (C24) [Golgi] + 1-phosphatidyl-1D-myo-inositol [Golgi membrane] → inositol phosphomannosylinositol phosphoceramide B' (C24) [Golgi] + diglyceride [Golgi membrane] | several | 4.6.1.13 | YALI0E16434g | -
inositolphosphotransferase | mannosylinositol phosphorylceramide B' (C26) [Golgi] + 1-phosphatidyl-1D-myo-inositol [Golgi membrane] → inositol phosphomannosylinositol phosphoceramide B' (C26) [Golgi] + diglyceride [Golgi membrane] | several | 4.6.1.13 | YALI0E16434g | -
inositolphosphotransferase | mannosylinositol phosphorylceramide B (C24) [Golgi] + 1-phosphatidyl-1D-myo-inositol [Golgi membrane] → inositol phosphomannosylinositol phosphoceramide B (C24) [Golgi] + diglyceride [Golgi membrane] | several | 4.6.1.13 | YALI0E16434g | -
inositolphosphotransferase | mannosylinositol phosphorylceramide B (C26) [Golgi] + 1-phosphatidyl-1D-myo-inositol [Golgi membrane] → inositol phosphomannosylinositol phosphoceramide B (C26) [Golgi] + diglyceride [Golgi membrane] | several | 4.6.1.13 | YALI0E16434g | -
inositolphosphotransferase | mannosylinositol phosphorylceramide C (C24) [Golgi] + 1-phosphatidyl-1D-myo-inositol [Golgi membrane] → inositol phosphomannosylinositol phosphoceramide C (C24) [Golgi] + diglyceride [Golgi membrane] | several | 4.6.1.13 | YALI0E16434g | -
inositolphosphotransferase | mannosylinositol phosphorylceramide C (C26) [Golgi] + 1-phosphatidyl-1D-myo-inositol [Golgi membrane] → inositol phosphomannosylinositol phosphoceramide C (C26) [Golgi] + diglyceride [Golgi membrane] | several | 4.6.1.13 | YALI0E16434g | -
inositolphosphotransferase | mannosylinositol phosphorylceramide D (C24) [Golgi] + 1-phosphatidyl-1D-myo-inositol [Golgi membrane] → inositol phosphomannosylinositol phosphoceramide D (C24) [Golgi] + diglyceride [Golgi membrane] | several | 4.6.1.13 | YALI0E16434g | -
inositolphosphotransferase | mannosylinositol phosphorylceramide D (C26) [Golgi] + 1-phosphatidyl-1D-myo-inositol [Golgi membrane] → inositol phosphomannosylinositol phosphoceramide D (C26) [Golgi] + diglyceride [Golgi membrane] | several | 4.6.1.13 | YALI0E16434g | -
IPC synthase | ceramide-2'-(C24) [Golgi] + 1-phosphatidyl-1D-myo-inositol [Golgi membrane] → diglyceride [Golgi membrane] + inositol-P-ceramide B'-(C24) [Golgi] | several | 4.6.1.13 | YALI0E16434g | -
IPC synthase | ceramide-2'-(C26) [Golgi] + 1-phosphatidyl-1D-myo-inositol [Golgi membrane] → diglyceride [Golgi membrane] + inositol-P-ceramide B'-(C26) [Golgi] | several | 4.6.1.13 | YALI0E16434g | -
IPC synthase | ceramide-3-(C24) [Golgi] + 1-phosphatidyl-1D-myo-inositol [Golgi membrane] → diglyceride [Golgi membrane] + inositol-P-ceramide C-(C24) [Golgi] | several | 4.6.1.13 | YALI0E16434g | -
IPC synthase | ceramide-3-(C26) [Golgi] + 1-phosphatidyl-1D-myo-inositol [Golgi membrane] → diglyceride [Golgi membrane] + inositol-P-ceramide C-(C26) [Golgi] | several | 4.6.1.13 | YALI0E16434g | -
IPC synthase | ceramide-1-(C24) [Golgi] + 1-phosphatidyl-1D-myo-inositol [Golgi membrane] → diglyceride [Golgi membrane] + inositol-P-ceramide A-(C24) [Golgi] | several | 4.6.1.13 | YALI0E16434g | -
IPC synthase | ceramide-1-(C26) [Golgi] + 1-phosphatidyl-1D-myo-inositol [Golgi membrane] → diglyceride [Golgi membrane] + inositol-P-ceramide A-(C26) [Golgi] | several | 4.6.1.13 | YALI0E16434g | -
IPC synthase | ceramide-2-(C24) [Golgi] + 1-phosphatidyl-1D-myo-inositol [Golgi membrane] → diglyceride [Golgi membrane] + inositol-P-ceramide B-(C24) [Golgi] | several | 4.6.1.13 | YALI0E16434g | -
IPC synthase | ceramide-2-(C26) [Golgi] + 1-phosphatidyl-1D-myo-inositol [Golgi membrane] → diglyceride [Golgi membrane] + inositol-P-ceramide B-(C26) [Golgi] | several | 4.6.1.13 | YALI0E16434g | -
IPC synthase | ceramide-4-(C24) [Golgi] + 1-phosphatidyl-1D-myo-inositol [Golgi membrane] → diglyceride [Golgi membrane] + inositol-P-ceramide D-(C24) [Golgi] | several | 4.6.1.13 | YALI0E16434g | -
IPC synthase | ceramide-4-(C26) [Golgi] + 1-phosphatidyl-1D-myo-inositol [Golgi membrane] → diglyceride [Golgi membrane] + inositol-P-ceramide D-(C26) [Golgi] | several | 4.6.1.13 | YALI0E16434g | -
phosphatidylinositol 4-kinase | ATP + 1-phosphatidyl-1D-myo-inositol → H+ + ADP + 1-phosphatidyl-1D-myo-inositol 4-phosphate | Golgi membrane | 2.7.1.67 | YALI0E15180g and YALI0B02376g | -
PI 4-P phosphatase | H2O + 1-phosphatidyl-1D-myo-inositol 4-phosphate → phosphate + 1-phosphatidyl-1D-myo-inositol | Golgi membrane | 3.1.3.- | YALI0D05995g | 22345606
PI 3,5-P2 phosphatase | H2O + 1-phosphatidyl-1D-myo-inositol 3,5-bisphosphate → phosphate + 1-phosphatidyl-1D-myo-inositol 3-phosphate | cell envelope | 3.1.3.-, 3.1.3.36 | YALI0D06413g | 22345606
PI 3-P phosphatase | H2O + 1-phosphatidyl-1D-myo-inositol 3-phosphate → phosphate + 1-phosphatidyl-1D-myo-inositol | cell envelope | 3.1.3.-, 3.1.3.36 | YALI0D06413g | 22345606
phosphatidylinositol 4-kinase | ATP + 1-phosphatidyl-1D-myo-inositol → H+ + ADP + 1-phosphatidyl-1D-myo-inositol 4-phosphate | cell envelope | 2.7.1.67 | YALI0E28153g or YALI0A02453g | -
phosphatidylinositol-4-phosphate 5-kinase | ATP + 1-phosphatidyl-1D-myo-inositol 4-phosphate → H+ + ADP + 1-phosphatidyl-1D-myo-inositol 4,5-bisphosphate | cell envelope | - | YALI0F23573g | -
PI 4,5-P2 phosphatase | H2O + 1-phosphatidyl-1D-myo-inositol 4,5-bisphosphate → phosphate + 1-phosphatidyl-1D-myo-inositol 4-phosphate | cell envelope | 3.1.3.-, 3.1.3.36 | YALI0D06413g | 22345606
PI 4-P phosphatase | H2O + 1-phosphatidyl-1D-myo-inositol 4-phosphate → phosphate + 1-phosphatidyl-1D-myo-inositol | cell envelope | 3.1.3.-, 3.1.3.36 | YALI0D06413g | 22345606
PI 3,5-P2 phosphatase | H2O + 1-phosphatidyl-1D-myo-inositol 3,5-bisphosphate → phosphate + 1-phosphatidyl-1D-myo-inositol 3-phosphate | cytoplasm | 3.1.3.-, 3.1.3.36 | YALI0D06413g | 22345606
PI 3-P phosphatase | H2O + 1-phosphatidyl-1D-myo-inositol 3-phosphate → phosphate + 1-phosphatidyl-1D-myo-inositol | cytoplasm | 3.1.3.-, 3.1.3.36, 3.1.3.64 | YALI0D06413g | 22345606
PI 4,5-P2 phosphatase | H2O + 1-phosphatidyl-1D-myo-inositol 4,5-bisphosphate → phosphate + 1-phosphatidyl-1D-myo-inositol 4-phosphate | cytoplasm | 3.1.3.-, 3.1.3.36 | YALI0D06413g | 22345606
PI 4-P phosphatase | H2O + 1-phosphatidyl-1D-myo-inositol 4-phosphate → phosphate + 1-phosphatidyl-1D-myo-inositol | cytoplasm | 3.1.3.-, 3.1.3.36 | YALI0D06413g | 22345606
PI 4,5-P2 phosphatase | H2O + 1-phosphatidyl-1D-myo-inositol 4,5-bisphosphate → phosphate + 1-phosphatidyl-1D-myo-inositol 4-phosphate | endoplasmic reticulum membrane | 3.1.3.36 | YALI0F12177g | 22345606
PI 4-P phosphatase | H2O + 1-phosphatidyl-1D-myo-inositol 4-phosphate → phosphate + 1-phosphatidyl-1D-myo-inositol | endoplasmic reticulum membrane | 3.1.3.- | YALI0D05995g | 22345606

Genes: YALI0E29161g, YALI0E07161g, YALI0B11286g, YALI0E16434g, YALI0D04378g, YALI0B04312g, YALI0E15180g, YALI0B02376g, YALI0F23573g, YALI0F09559g, YALI0E33774g, YALI0F05214g, YALI0A02453g, YALI0E28153g, YALI0C04180g, YALI0D06413g, YALI0D05995g, YALI0F12177g

Subsystem: Inositol phosphate metabolism